The Consensus Genome-Scale Metabolic Model of Yeast (kaistsystemsbiology/MEResource): Reactions with no subsystem (part 2 of 10)
Organism: Saccharomyces cerevisiae S288C
1405 reactions and 217 genes.

reaction | equation | compartment | EC | gene rule | PMID
r_0133: acyl-CoA:sterol acyltransferase (palmitoleoyl-CoA:fecosterol), ER membrane | palmitoleoyl-CoA(4-) + fecosterol <-> CoA + fecosteryl palmitoleate | endoplasmic reticulum membrane | 2.3.1.26 | ARE1 [YCR048W] | 10672016
r_0134: acyl-CoA:sterol acyltransferase (palmitoleoyl-CoA:lanosterol), ER membrane | palmitoleoyl-CoA(4-) + lanosterol <-> CoA + lanosteryl palmitoleate | endoplasmic reticulum membrane | 2.3.1.26 | ARE1 [YCR048W] | 10672016
r_0135: acyl-CoA:sterol acyltransferase (palmitoleoyl-CoA:zymosterol), ER membrane | palmitoleoyl-CoA(4-) + zymosterol <-> CoA + zymosteryl palmitoleate | endoplasmic reticulum membrane | 2.3.1.26 | ARE1 [YCR048W] | 10672016
r_2197: fatty-acid--CoA ligase (hexadecenoate), ER membrane | CoA + ATP + palmitoleate <-> palmitoleoyl-CoA(4-) + AMP + diphosphate | endoplasmic reticulum membrane | 6.2.1.3 | FAA4 [YMR246W] or FAA1 [YOR317W] | 22345606
r_2309: glycerol-3-phosphate acyltransferase (16:1), ER membrane | 2 H+ + palmitoleoyl-CoA(4-) + glycerol 3-phosphate -> CoA + 1-acyl-sn-glycerol 3-phosphate (16:1) | endoplasmic reticulum membrane | 2.3.1.15, 2.3.1.42 | SCT1 [YBL011W] or GPT2 [YKR067W] | 22345606
r_2334: 1-acyl-sn-glycerol-3-phosphate acyltransferase (1-16:1, 2-16:1), ER membrane | palmitoleoyl-CoA(4-) + 1-acyl-sn-glycerol 3-phosphate (16:1) -> CoA + phosphatidate (1-16:1, 2-16:1) | endoplasmic reticulum membrane | 2.3.1.23, 2.3.1.51 | ALE1 [YOR175C] | 22345606
r_2346: PA phosphatase (1-16:1, 2-16:1), ER membrane | H2O + phosphatidate (1-16:1, 2-16:1) -> 2 H+ + phosphate + diglyceride (1-16:1, 2-16:1) | endoplasmic reticulum membrane | 3.1.3.4 | PAH1 [YMR165C] | 22345606
r_2370: diacylglycerol acyltransferase (1-16:1, 2-16:1, 3-16:0), ER membrane | palmitoyl-CoA + diglyceride (1-16:1, 2-16:1) -> CoA + triglyceride (1-16:1, 2-16:1, 3-16:0) | endoplasmic reticulum membrane | 2.3.1.20, 2.3.1.22, 2.3.1.26 | ARE1 [YCR048W] or ARE2 [YNR019W] or DGA1 [YOR245C] | 22345606
r_2378: diacylglycerol acyltransferase (1-16:1, 2-16:1, 3-16:1), ER membrane | palmitoleoyl-CoA(4-) + diglyceride (1-16:1, 2-16:1) -> CoA + triglyceride (1-16:1, 2-16:1, 3-16:1) | endoplasmic reticulum membrane | 2.3.1.20, 2.3.1.22, 2.3.1.26 | ARE1 [YCR048W] or ARE2 [YNR019W] or DGA1 [YOR245C] | 22345606
r_2892: PE (1-16:0, 2-16:1) diacylglycerol (1-16:1, 2-16:1) acyltransferase, ER membrane | diglyceride (1-16:1, 2-16:1) + phosphatidylethanolamine (1-16:0, 2-16:1) <-> triglyceride (1-16:1, 2-16:1, 3-16:1) + 1-acylglycerophosphoethanolamine (16:0) | endoplasmic reticulum membrane | 2.3.1.158 | LRO1 [YNR008W] | 22345606
r_2893: PE (1-16:1, 2-16:1) diacylglycerol (1-16:1, 2-16:1) acyltransferase, ER membrane | diglyceride (1-16:1, 2-16:1) + phosphatidylethanolamine (1-16:1, 2-16:1) <-> triglyceride (1-16:1, 2-16:1, 3-16:1) + 1-acylglycerophosphoethanolamine (16:1) | endoplasmic reticulum membrane | 2.3.1.158 | LRO1 [YNR008W] | 22345606
r_2894: PE (1-18:0, 2-16:1) diacylglycerol (1-16:1, 2-16:1) acyltransferase, ER membrane | diglyceride (1-16:1, 2-16:1) + phosphatidylethanolamine (1-18:0, 2-16:1) <-> triglyceride (1-16:1, 2-16:1, 3-16:1) + 1-acylglycerophosphoethanolamine (18:0) | endoplasmic reticulum membrane | 2.3.1.158 | LRO1 [YNR008W] | 22345606
r_2895: PE (1-18:1, 2-16:1) diacylglycerol (1-16:1, 2-16:1) acyltransferase, ER membrane | diglyceride (1-16:1, 2-16:1) + phosphatidylethanolamine (1-18:1, 2-16:1) <-> triglyceride (1-16:1, 2-16:1, 3-16:1) + 1-acylglycerophosphoethanolamine (18:1) | endoplasmic reticulum membrane | 2.3.1.158 | LRO1 [YNR008W] | 22345606
r_2956: PC (1-16:0, 2-16:1) diacylglycerol (1-16:1, 2-16:1) acyltransferase, ER membrane | diglyceride (1-16:1, 2-16:1) + phosphatidylcholine (1-16:0, 2-16:1) <-> triglyceride (1-16:1, 2-16:1, 3-16:1) + 1-acylglycerophosphocholine (16:0) | endoplasmic reticulum membrane | 2.3.1.158 | LRO1 [YNR008W] | 22345606
r_2957: PC (1-16:1, 2-16:1) diacylglycerol (1-16:1, 2-16:1) acyltransferase, ER membrane | diglyceride (1-16:1, 2-16:1) + phosphatidylcholine (1-16:1, 2-16:1) <-> triglyceride (1-16:1, 2-16:1, 3-16:1) + 1-acylglycerophosphocholine (16:1) | endoplasmic reticulum membrane | 2.3.1.158 | LRO1 [YNR008W] | 22345606
r_2958: PC (1-18:0, 2-16:1) diacylglycerol (1-16:1, 2-16:1) acyltransferase, ER membrane | diglyceride (1-16:1, 2-16:1) + phosphatidylcholine (1-18:0, 2-16:1) <-> triglyceride (1-16:1, 2-16:1, 3-16:1) + 1-acylglycerophosphocholine (18:0) | endoplasmic reticulum membrane | 2.3.1.158 | LRO1 [YNR008W] | 22345606
r_2959: PC (1-18:1, 2-16:1) diacylglycerol (1-16:1, 2-16:1) acyltransferase, ER membrane | diglyceride (1-16:1, 2-16:1) + phosphatidylcholine (1-18:1, 2-16:1) <-> triglyceride (1-16:1, 2-16:1, 3-16:1) + 1-acylglycerophosphocholine (18:1) | endoplasmic reticulum membrane | 2.3.1.158 | LRO1 [YNR008W] | 22345606
r_2951: PC (1-18:1, 2-16:1) diacylglycerol (1-16:0, 2-16:1) acyltransferase, ER membrane | diglyceride (1-16:0, 2-16:1) + phosphatidylcholine (1-18:1, 2-16:1) <-> triglyceride (1-16:0, 2-16:1, 3-16:1) + 1-acylglycerophosphocholine (18:1) | endoplasmic reticulum membrane | 2.3.1.158 | LRO1 [YNR008W] | 22345606
r_2884: PE (1-16:0, 2-16:1) diacylglycerol (1-16:0, 2-16:1) acyltransferase, ER membrane | diglyceride (1-16:0, 2-16:1) + phosphatidylethanolamine (1-16:0, 2-16:1) <-> triglyceride (1-16:0, 2-16:1, 3-16:1) + 1-acylglycerophosphoethanolamine (16:0) | endoplasmic reticulum membrane | 2.3.1.158 | LRO1 [YNR008W] | 22345606
r_2885: PE (1-16:1, 2-16:1) diacylglycerol (1-16:0, 2-16:1) acyltransferase, ER membrane | diglyceride (1-16:0, 2-16:1) + phosphatidylethanolamine (1-16:1, 2-16:1) <-> triglyceride (1-16:0, 2-16:1, 3-16:1) + 1-acylglycerophosphoethanolamine (16:1) | endoplasmic reticulum membrane | 2.3.1.158 | LRO1 [YNR008W] | 22345606
r_2886: PE (1-18:0, 2-16:1) diacylglycerol (1-16:0, 2-16:1) acyltransferase, ER membrane | diglyceride (1-16:0, 2-16:1) + phosphatidylethanolamine (1-18:0, 2-16:1) <-> triglyceride (1-16:0, 2-16:1, 3-16:1) + 1-acylglycerophosphoethanolamine (18:0) | endoplasmic reticulum membrane | 2.3.1.158 | LRO1 [YNR008W] | 22345606
r_2887: PE (1-18:1, 2-16:1) diacylglycerol (1-16:0, 2-16:1) acyltransferase, ER membrane | diglyceride (1-16:0, 2-16:1) + phosphatidylethanolamine (1-18:1, 2-16:1) <-> triglyceride (1-16:0, 2-16:1, 3-16:1) + 1-acylglycerophosphoethanolamine (18:1) | endoplasmic reticulum membrane | 2.3.1.158 | LRO1 [YNR008W] | 22345606
r_2948: PC (1-16:0, 2-16:1) diacylglycerol (1-16:0, 2-16:1) acyltransferase, ER membrane | diglyceride (1-16:0, 2-16:1) + phosphatidylcholine (1-16:0, 2-16:1) <-> triglyceride (1-16:0, 2-16:1, 3-16:1) + 1-acylglycerophosphocholine (16:0) | endoplasmic reticulum membrane | 2.3.1.158 | LRO1 [YNR008W] | 22345606
r_2949: PC (1-16:1, 2-16:1) diacylglycerol (1-16:0, 2-16:1) acyltransferase, ER membrane | diglyceride (1-16:0, 2-16:1) + phosphatidylcholine (1-16:1, 2-16:1) <-> triglyceride (1-16:0, 2-16:1, 3-16:1) + 1-acylglycerophosphocholine (16:1) | endoplasmic reticulum membrane | 2.3.1.158 | LRO1 [YNR008W] | 22345606
r_2950: PC (1-18:0, 2-16:1) diacylglycerol (1-16:0, 2-16:1) acyltransferase, ER membrane | diglyceride (1-16:0, 2-16:1) + phosphatidylcholine (1-18:0, 2-16:1) <-> triglyceride (1-16:0, 2-16:1, 3-16:1) + 1-acylglycerophosphocholine (18:0) | endoplasmic reticulum membrane | 2.3.1.158 | LRO1 [YNR008W] | 22345606
r_2954: PC (1-18:0, 2-18:1) diacylglycerol (1-16:0, 2-16:1) acyltransferase, ER membrane | diglyceride (1-16:0, 2-16:1) + phosphatidylcholine (1-18:0, 2-18:1) <-> triglyceride (1-16:0, 2-16:1, 3-18:1) + 1-acylglycerophosphocholine (18:0) | endoplasmic reticulum membrane | 2.3.1.158 | LRO1 [YNR008W] | 22345606
r_2888: PE (1-16:0, 2-18:1) diacylglycerol (1-16:0, 2-16:1) acyltransferase, ER membrane | diglyceride (1-16:0, 2-16:1) + phosphatidylethanolamine (1-16:0, 2-18:1) <-> triglyceride (1-16:0, 2-16:1, 3-18:1) + 1-acylglycerophosphoethanolamine (16:0) | endoplasmic reticulum membrane | 2.3.1.158 | LRO1 [YNR008W] | 22345606
r_2889: PE (1-16:1, 2-18:1) diacylglycerol (1-16:0, 2-16:1) acyltransferase, ER membrane | diglyceride (1-16:0, 2-16:1) + phosphatidylethanolamine (1-16:1, 2-18:1) <-> triglyceride (1-16:0, 2-16:1, 3-18:1) + 1-acylglycerophosphoethanolamine (16:1) | endoplasmic reticulum membrane | 2.3.1.158 | LRO1 [YNR008W] | 22345606
r_2890: PE (1-18:0, 2-18:1) diacylglycerol (1-16:0, 2-16:1) acyltransferase, ER membrane | diglyceride (1-16:0, 2-16:1) + phosphatidylethanolamine (1-18:0, 2-18:1) <-> triglyceride (1-16:0, 2-16:1, 3-18:1) + 1-acylglycerophosphoethanolamine (18:0) | endoplasmic reticulum membrane | 2.3.1.158 | LRO1 [YNR008W] | 22345606
r_2891: PE (1-18:1, 2-18:1) diacylglycerol (1-16:0, 2-16:1) acyltransferase, ER membrane | diglyceride (1-16:0, 2-16:1) + phosphatidylethanolamine (1-18:1, 2-18:1) <-> triglyceride (1-16:0, 2-16:1, 3-18:1) + 1-acylglycerophosphoethanolamine (18:1) | endoplasmic reticulum membrane | 2.3.1.158 | LRO1 [YNR008W] | 22345606
r_2952: PC (1-16:0, 2-18:1) diacylglycerol (1-16:0, 2-16:1) acyltransferase, ER membrane | diglyceride (1-16:0, 2-16:1) + phosphatidylcholine (1-16:0, 2-18:1) <-> triglyceride (1-16:0, 2-16:1, 3-18:1) + 1-acylglycerophosphocholine (16:0) | endoplasmic reticulum membrane | 2.3.1.158 | LRO1 [YNR008W] | 22345606
r_2953: PC (1-16:1, 2-18:1) diacylglycerol (1-16:0, 2-16:1) acyltransferase, ER membrane | diglyceride (1-16:0, 2-16:1) + phosphatidylcholine (1-16:1, 2-18:1) <-> triglyceride (1-16:0, 2-16:1, 3-18:1) + 1-acylglycerophosphocholine (16:1) | endoplasmic reticulum membrane | 2.3.1.158 | LRO1 [YNR008W] | 22345606
r_2955: PC (1-18:1, 2-18:1) diacylglycerol (1-16:0, 2-16:1) acyltransferase, ER membrane | diglyceride (1-16:0, 2-16:1) + phosphatidylcholine (1-18:1, 2-18:1) <-> triglyceride (1-16:0, 2-16:1, 3-18:1) + 1-acylglycerophosphocholine (18:1) | endoplasmic reticulum membrane | 2.3.1.158 | LRO1 [YNR008W] | 22345606
r_2963: PC (1-18:1, 2-18:1) diacylglycerol (1-16:1, 2-16:1) acyltransferase, ER membrane | diglyceride (1-16:1, 2-16:1) + phosphatidylcholine (1-18:1, 2-18:1) <-> triglyceride (1-16:1, 2-16:1, 3-18:1) + 1-acylglycerophosphocholine (18:1) | endoplasmic reticulum membrane | 2.3.1.158 | LRO1 [YNR008W] | 22345606
r_2896: PE (1-16:0, 2-18:1) diacylglycerol (1-16:1, 2-16:1) acyltransferase, ER membrane | diglyceride (1-16:1, 2-16:1) + phosphatidylethanolamine (1-16:0, 2-18:1) <-> triglyceride (1-16:1, 2-16:1, 3-18:1) + 1-acylglycerophosphoethanolamine (16:0) | endoplasmic reticulum membrane | 2.3.1.158 | LRO1 [YNR008W] | 22345606
r_2897: PE (1-16:1, 2-18:1) diacylglycerol (1-16:1, 2-16:1) acyltransferase, ER membrane | diglyceride (1-16:1, 2-16:1) + phosphatidylethanolamine (1-16:1, 2-18:1) <-> triglyceride (1-16:1, 2-16:1, 3-18:1) + 1-acylglycerophosphoethanolamine (16:1) | endoplasmic reticulum membrane | 2.3.1.158 | LRO1 [YNR008W] | 22345606
r_2898: PE (1-18:0, 2-18:1) diacylglycerol (1-16:1, 2-16:1) acyltransferase, ER membrane | diglyceride (1-16:1, 2-16:1) + phosphatidylethanolamine (1-18:0, 2-18:1) <-> triglyceride (1-16:1, 2-16:1, 3-18:1) + 1-acylglycerophosphoethanolamine (18:0) | endoplasmic reticulum membrane | 2.3.1.158 | LRO1 [YNR008W] | 22345606
r_2899: PE (1-18:1, 2-18:1) diacylglycerol (1-16:1, 2-16:1) acyltransferase, ER membrane | diglyceride (1-16:1, 2-16:1) + phosphatidylethanolamine (1-18:1, 2-18:1) <-> triglyceride (1-16:1, 2-16:1, 3-18:1) + 1-acylglycerophosphoethanolamine (18:1) | endoplasmic reticulum membrane | 2.3.1.158 | LRO1 [YNR008W] | 22345606
r_2960: PC (1-16:0, 2-18:1) diacylglycerol (1-16:1, 2-16:1) acyltransferase, ER membrane | diglyceride (1-16:1, 2-16:1) + phosphatidylcholine (1-16:0, 2-18:1) <-> triglyceride (1-16:1, 2-16:1, 3-18:1) + 1-acylglycerophosphocholine (16:0) | endoplasmic reticulum membrane | 2.3.1.158 | LRO1 [YNR008W] | 22345606
r_2961: PC (1-16:1, 2-18:1) diacylglycerol (1-16:1, 2-16:1) acyltransferase, ER membrane | diglyceride (1-16:1, 2-16:1) + phosphatidylcholine (1-16:1, 2-18:1) <-> triglyceride (1-16:1, 2-16:1, 3-18:1) + 1-acylglycerophosphocholine (16:1) | endoplasmic reticulum membrane | 2.3.1.158 | LRO1 [YNR008W] | 22345606
r_2962: PC (1-18:0, 2-18:1) diacylglycerol (1-16:1, 2-16:1) acyltransferase, ER membrane | diglyceride (1-16:1, 2-16:1) + phosphatidylcholine (1-18:0, 2-18:1) <-> triglyceride (1-16:1, 2-16:1, 3-18:1) + 1-acylglycerophosphocholine (18:0) | endoplasmic reticulum membrane | 2.3.1.158 | LRO1 [YNR008W] | 22345606
r_2966: PC (1-18:0, 2-16:1) diacylglycerol (1-18:0, 2-16:1) acyltransferase, ER membrane | diglyceride (1-18:0, 2-16:1) + phosphatidylcholine (1-18:0, 2-16:1) <-> triglyceride (1-18:0, 2-16:1, 3-16:1) + 1-acylglycerophosphocholine (18:0) | endoplasmic reticulum membrane | 2.3.1.158 | LRO1 [YNR008W] | 22345606
r_2900: PE (1-16:0, 2-16:1) diacylglycerol (1-18:0, 2-16:1) acyltransferase, ER membrane | diglyceride (1-18:0, 2-16:1) + phosphatidylethanolamine (1-16:0, 2-16:1) <-> triglyceride (1-18:0, 2-16:1, 3-16:1) + 1-acylglycerophosphoethanolamine (16:0) | endoplasmic reticulum membrane | 2.3.1.158 | LRO1 [YNR008W] | 22345606
r_2901: PE (1-16:1, 2-16:1) diacylglycerol (1-18:0, 2-16:1) acyltransferase, ER membrane | diglyceride (1-18:0, 2-16:1) + phosphatidylethanolamine (1-16:1, 2-16:1) <-> triglyceride (1-18:0, 2-16:1, 3-16:1) + 1-acylglycerophosphoethanolamine (16:1) | endoplasmic reticulum membrane | 2.3.1.158 | LRO1 [YNR008W] | 22345606
r_2902: PE (1-18:0, 2-16:1) diacylglycerol (1-18:0, 2-16:1) acyltransferase, ER membrane | diglyceride (1-18:0, 2-16:1) + phosphatidylethanolamine (1-18:0, 2-16:1) <-> triglyceride (1-18:0, 2-16:1, 3-16:1) + 1-acylglycerophosphoethanolamine (18:0) | endoplasmic reticulum membrane | 2.3.1.158 | LRO1 [YNR008W] | 22345606
r_2903: PE (1-18:1, 2-16:1) diacylglycerol (1-18:0, 2-16:1) acyltransferase, ER membrane | diglyceride (1-18:0, 2-16:1) + phosphatidylethanolamine (1-18:1, 2-16:1) <-> triglyceride (1-18:0, 2-16:1, 3-16:1) + 1-acylglycerophosphoethanolamine (18:1) | endoplasmic reticulum membrane | 2.3.1.158 | LRO1 [YNR008W] | 22345606
r_2964: PC (1-16:0, 2-16:1) diacylglycerol (1-18:0, 2-16:1) acyltransferase, ER membrane | diglyceride (1-18:0, 2-16:1) + phosphatidylcholine (1-16:0, 2-16:1) <-> triglyceride (1-18:0, 2-16:1, 3-16:1) + 1-acylglycerophosphocholine (16:0) | endoplasmic reticulum membrane | 2.3.1.158 | LRO1 [YNR008W] | 22345606
r_2965: PC (1-16:1, 2-16:1) diacylglycerol (1-18:0, 2-16:1) acyltransferase, ER membrane | diglyceride (1-18:0, 2-16:1) + phosphatidylcholine (1-16:1, 2-16:1) <-> triglyceride (1-18:0, 2-16:1, 3-16:1) + 1-acylglycerophosphocholine (16:1) | endoplasmic reticulum membrane | 2.3.1.158 | LRO1 [YNR008W] | 22345606
r_2967: PC (1-18:1, 2-16:1) diacylglycerol (1-18:0, 2-16:1) acyltransferase, ER membrane | diglyceride (1-18:0, 2-16:1) + phosphatidylcholine (1-18:1, 2-16:1) <-> triglyceride (1-18:0, 2-16:1, 3-16:1) + 1-acylglycerophosphocholine (18:1) | endoplasmic reticulum membrane | 2.3.1.158 | LRO1 [YNR008W] | 22345606
r_2971: PC (1-18:1, 2-18:1) diacylglycerol (1-18:0, 2-16:1) acyltransferase, ER membrane | diglyceride (1-18:0, 2-16:1) + phosphatidylcholine (1-18:1, 2-18:1) <-> triglyceride (1-18:0, 2-16:1, 3-18:1) + 1-acylglycerophosphocholine (18:1) | endoplasmic reticulum membrane | 2.3.1.158 | LRO1 [YNR008W] | 22345606
r_2904: PE (1-16:0, 2-18:1) diacylglycerol (1-18:0, 2-16:1) acyltransferase, ER membrane | diglyceride (1-18:0, 2-16:1) + phosphatidylethanolamine (1-16:0, 2-18:1) <-> triglyceride (1-18:0, 2-16:1, 3-18:1) + 1-acylglycerophosphoethanolamine (16:0) | endoplasmic reticulum membrane | 2.3.1.158 | LRO1 [YNR008W] | 22345606
r_2905: PE (1-16:1, 2-18:1) diacylglycerol (1-18:0, 2-16:1) acyltransferase, ER membrane | diglyceride (1-18:0, 2-16:1) + phosphatidylethanolamine (1-16:1, 2-18:1) <-> triglyceride (1-18:0, 2-16:1, 3-18:1) + 1-acylglycerophosphoethanolamine (16:1) | endoplasmic reticulum membrane | 2.3.1.158 | LRO1 [YNR008W] | 22345606
r_2906: PE (1-18:0, 2-18:1) diacylglycerol (1-18:0, 2-16:1) acyltransferase, ER membrane | diglyceride (1-18:0, 2-16:1) + phosphatidylethanolamine (1-18:0, 2-18:1) <-> triglyceride (1-18:0, 2-16:1, 3-18:1) + 1-acylglycerophosphoethanolamine (18:0) | endoplasmic reticulum membrane | 2.3.1.158 | LRO1 [YNR008W] | 22345606
r_2907: PE (1-18:1, 2-18:1) diacylglycerol (1-18:0, 2-16:1) acyltransferase, ER membrane | diglyceride (1-18:0, 2-16:1) + phosphatidylethanolamine (1-18:1, 2-18:1) <-> triglyceride (1-18:0, 2-16:1, 3-18:1) + 1-acylglycerophosphoethanolamine (18:1) | endoplasmic reticulum membrane | 2.3.1.158 | LRO1 [YNR008W] | 22345606
r_2968: PC (1-16:0, 2-18:1) diacylglycerol (1-18:0, 2-16:1) acyltransferase, ER membrane | diglyceride (1-18:0, 2-16:1) + phosphatidylcholine (1-16:0, 2-18:1) <-> triglyceride (1-18:0, 2-16:1, 3-18:1) + 1-acylglycerophosphocholine (16:0) | endoplasmic reticulum membrane | 2.3.1.158 | LRO1 [YNR008W] | 22345606
r_2969: PC (1-16:1, 2-18:1) diacylglycerol (1-18:0, 2-16:1) acyltransferase, ER membrane | diglyceride (1-18:0, 2-16:1) + phosphatidylcholine (1-16:1, 2-18:1) <-> triglyceride (1-18:0, 2-16:1, 3-18:1) + 1-acylglycerophosphocholine (16:1) | endoplasmic reticulum membrane | 2.3.1.158 | LRO1 [YNR008W] | 22345606
r_2970: PC (1-18:0, 2-18:1) diacylglycerol (1-18:0, 2-16:1) acyltransferase, ER membrane | diglyceride (1-18:0, 2-16:1) + phosphatidylcholine (1-18:0, 2-18:1) <-> triglyceride (1-18:0, 2-16:1, 3-18:1) + 1-acylglycerophosphocholine (18:0) | endoplasmic reticulum membrane | 2.3.1.158 | LRO1 [YNR008W] | 22345606
r_2974: PC (1-18:0, 2-16:1) diacylglycerol (1-18:1, 2-16:1) acyltransferase, ER membrane | diglyceride (1-18:1, 2-16:1) + phosphatidylcholine (1-18:0, 2-16:1) <-> triglyceride (1-18:1, 2-16:1, 3-16:1) + 1-acylglycerophosphocholine (18:0) | endoplasmic reticulum membrane | 2.3.1.158 | LRO1 [YNR008W] | 22345606
r_2908: PE (1-16:0, 2-16:1) diacylglycerol (1-18:1, 2-16:1) acyltransferase, ER membrane | diglyceride (1-18:1, 2-16:1) + phosphatidylethanolamine (1-16:0, 2-16:1) <-> triglyceride (1-18:1, 2-16:1, 3-16:1) + 1-acylglycerophosphoethanolamine (16:0) | endoplasmic reticulum membrane | 2.3.1.158 | LRO1 [YNR008W] | 22345606
r_2909: PE (1-16:1, 2-16:1) diacylglycerol (1-18:1, 2-16:1) acyltransferase, ER membrane | diglyceride (1-18:1, 2-16:1) + phosphatidylethanolamine (1-16:1, 2-16:1) <-> triglyceride (1-18:1, 2-16:1, 3-16:1) + 1-acylglycerophosphoethanolamine (16:1) | endoplasmic reticulum membrane | 2.3.1.158 | LRO1 [YNR008W] | 22345606
r_2910: PE (1-18:0, 2-16:1) diacylglycerol (1-18:1, 2-16:1) acyltransferase, ER membrane | diglyceride (1-18:1, 2-16:1) + phosphatidylethanolamine (1-18:0, 2-16:1) <-> triglyceride (1-18:1, 2-16:1, 3-16:1) + 1-acylglycerophosphoethanolamine (18:0) | endoplasmic reticulum membrane | 2.3.1.158 | LRO1 [YNR008W] | 22345606
r_2911: PE (1-18:1, 2-16:1) diacylglycerol (1-18:1, 2-16:1) acyltransferase, ER membrane | diglyceride (1-18:1, 2-16:1) + phosphatidylethanolamine (1-18:1, 2-16:1) <-> triglyceride (1-18:1, 2-16:1, 3-16:1) + 1-acylglycerophosphoethanolamine (18:1) | endoplasmic reticulum membrane | 2.3.1.158 | LRO1 [YNR008W] | 22345606
r_2972: PC (1-16:0, 2-16:1) diacylglycerol (1-18:1, 2-16:1) acyltransferase, ER membrane | diglyceride (1-18:1, 2-16:1) + phosphatidylcholine (1-16:0, 2-16:1) <-> triglyceride (1-18:1, 2-16:1, 3-16:1) + 1-acylglycerophosphocholine (16:0) | endoplasmic reticulum membrane | 2.3.1.158 | LRO1 [YNR008W] | 22345606
r_2973: PC (1-16:1, 2-16:1) diacylglycerol (1-18:1, 2-16:1) acyltransferase, ER membrane | diglyceride (1-18:1, 2-16:1) + phosphatidylcholine (1-16:1, 2-16:1) <-> triglyceride (1-18:1, 2-16:1, 3-16:1) + 1-acylglycerophosphocholine (16:1) | endoplasmic reticulum membrane | 2.3.1.158 | LRO1 [YNR008W] | 22345606
r_2975: PC (1-18:1, 2-16:1) diacylglycerol (1-18:1, 2-16:1) acyltransferase, ER membrane | diglyceride (1-18:1, 2-16:1) + phosphatidylcholine (1-18:1, 2-16:1) <-> triglyceride (1-18:1, 2-16:1, 3-16:1) + 1-acylglycerophosphocholine (18:1) | endoplasmic reticulum membrane | 2.3.1.158 | LRO1 [YNR008W] | 22345606
r_2979: PC (1-18:1, 2-18:1) diacylglycerol (1-18:1, 2-16:1) acyltransferase, ER membrane | diglyceride (1-18:1, 2-16:1) + phosphatidylcholine (1-18:1, 2-18:1) <-> triglyceride (1-18:1, 2-16:1, 3-18:1) + 1-acylglycerophosphocholine (18:1) | endoplasmic reticulum membrane | 2.3.1.158 | LRO1 [YNR008W] | 22345606
r_2912: PE (1-16:0, 2-18:1) diacylglycerol (1-18:1, 2-16:1) acyltransferase, ER membrane | diglyceride (1-18:1, 2-16:1) + phosphatidylethanolamine (1-16:0, 2-18:1) <-> triglyceride (1-18:1, 2-16:1, 3-18:1) + 1-acylglycerophosphoethanolamine (16:0) | endoplasmic reticulum membrane | 2.3.1.158 | LRO1 [YNR008W] | 22345606
r_2913: PE (1-16:1, 2-18:1) diacylglycerol (1-18:1, 2-16:1) acyltransferase, ER membrane | diglyceride (1-18:1, 2-16:1) + phosphatidylethanolamine (1-16:1, 2-18:1) <-> triglyceride (1-18:1, 2-16:1, 3-18:1) + 1-acylglycerophosphoethanolamine (16:1) | endoplasmic reticulum membrane | 2.3.1.158 | LRO1 [YNR008W] | 22345606
r_2914: PE (1-18:0, 2-18:1) diacylglycerol (1-18:1, 2-16:1) acyltransferase, ER membrane | diglyceride (1-18:1, 2-16:1) + phosphatidylethanolamine (1-18:0, 2-18:1) <-> triglyceride (1-18:1, 2-16:1, 3-18:1) + 1-acylglycerophosphoethanolamine (18:0) | endoplasmic reticulum membrane | 2.3.1.158 | LRO1 [YNR008W] | 22345606
r_2915: PE (1-18:1, 2-18:1) diacylglycerol (1-18:1, 2-16:1) acyltransferase, ER membrane | diglyceride (1-18:1, 2-16:1) + phosphatidylethanolamine (1-18:1, 2-18:1) <-> triglyceride (1-18:1, 2-16:1, 3-18:1) + 1-acylglycerophosphoethanolamine (18:1) | endoplasmic reticulum membrane | 2.3.1.158 | LRO1 [YNR008W] | 22345606
r_2976: PC (1-16:0, 2-18:1) diacylglycerol (1-18:1, 2-16:1) acyltransferase, ER membrane | diglyceride (1-18:1, 2-16:1) + phosphatidylcholine (1-16:0, 2-18:1) <-> triglyceride (1-18:1, 2-16:1, 3-18:1) + 1-acylglycerophosphocholine (16:0) | endoplasmic reticulum membrane | 2.3.1.158 | LRO1 [YNR008W] | 22345606
r_2977: PC (1-16:1, 2-18:1) diacylglycerol (1-18:1, 2-16:1) acyltransferase, ER membrane | diglyceride (1-18:1, 2-16:1) + phosphatidylcholine (1-16:1, 2-18:1) <-> triglyceride (1-18:1, 2-16:1, 3-18:1) + 1-acylglycerophosphocholine (16:1) | endoplasmic reticulum membrane | 2.3.1.158 | LRO1 [YNR008W] | 22345606
r_2978: PC (1-18:0, 2-18:1) diacylglycerol (1-18:1, 2-16:1) acyltransferase, ER membrane | diglyceride (1-18:1, 2-16:1) + phosphatidylcholine (1-18:0, 2-18:1) <-> triglyceride (1-18:1, 2-16:1, 3-18:1) + 1-acylglycerophosphocholine (18:0) | endoplasmic reticulum membrane | 2.3.1.158 | LRO1 [YNR008W] | 22345606
r_2982: PC (1-18:0, 2-16:1) diacylglycerol (1-16:0, 2-18:1) acyltransferase, ER membrane | diglyceride (1-16:0, 2-18:1) + phosphatidylcholine (1-18:0, 2-16:1) <-> triglyceride (1-16:0, 2-18:1, 3-16:1) + 1-acylglycerophosphocholine (18:0) | endoplasmic reticulum membrane | 2.3.1.158 | LRO1 [YNR008W] | 22345606
r_2916: PE (1-16:0, 2-16:1) diacylglycerol (1-16:0, 2-18:1) acyltransferase, ER membrane | diglyceride (1-16:0, 2-18:1) + phosphatidylethanolamine (1-16:0, 2-16:1) <-> triglyceride (1-16:0, 2-18:1, 3-16:1) + 1-acylglycerophosphoethanolamine (16:0) | endoplasmic reticulum membrane | 2.3.1.158 | LRO1 [YNR008W] | 22345606
r_2917: PE (1-16:1, 2-16:1) diacylglycerol (1-16:0, 2-18:1) acyltransferase, ER membrane | diglyceride (1-16:0, 2-18:1) + phosphatidylethanolamine (1-16:1, 2-16:1) <-> triglyceride (1-16:0, 2-18:1, 3-16:1) + 1-acylglycerophosphoethanolamine (16:1) | endoplasmic reticulum membrane | 2.3.1.158 | LRO1 [YNR008W] | 22345606
r_2918: PE (1-18:0, 2-16:1) diacylglycerol (1-16:0, 2-18:1) acyltransferase, ER membrane | diglyceride (1-16:0, 2-18:1) + phosphatidylethanolamine (1-18:0, 2-16:1) <-> triglyceride (1-16:0, 2-18:1, 3-16:1) + 1-acylglycerophosphoethanolamine (18:0) | endoplasmic reticulum membrane | 2.3.1.158 | LRO1 [YNR008W] | 22345606
r_2919: PE (1-18:1, 2-16:1) diacylglycerol (1-16:0, 2-18:1) acyltransferase, ER membrane | diglyceride (1-16:0, 2-18:1) + phosphatidylethanolamine (1-18:1, 2-16:1) <-> triglyceride (1-16:0, 2-18:1, 3-16:1) + 1-acylglycerophosphoethanolamine (18:1) | endoplasmic reticulum membrane | 2.3.1.158 | LRO1 [YNR008W] | 22345606
r_2980: PC (1-16:0, 2-16:1) diacylglycerol (1-16:0, 2-18:1) acyltransferase, ER membrane | diglyceride (1-16:0, 2-18:1) + phosphatidylcholine (1-16:0, 2-16:1) <-> triglyceride (1-16:0, 2-18:1, 3-16:1) + 1-acylglycerophosphocholine (16:0) | endoplasmic reticulum membrane | 2.3.1.158 | LRO1 [YNR008W] | 22345606
r_2981: PC (1-16:1, 2-16:1) diacylglycerol (1-16:0, 2-18:1) acyltransferase, ER membrane | diglyceride (1-16:0, 2-18:1) + phosphatidylcholine (1-16:1, 2-16:1) <-> triglyceride (1-16:0, 2-18:1, 3-16:1) + 1-acylglycerophosphocholine (16:1) | endoplasmic reticulum membrane | 2.3.1.158 | LRO1 [YNR008W] | 22345606
r_2983: PC (1-18:1, 2-16:1) diacylglycerol (1-16:0, 2-18:1) acyltransferase, ER membrane | diglyceride (1-16:0, 2-18:1) + phosphatidylcholine (1-18:1, 2-16:1) <-> triglyceride (1-16:0, 2-18:1, 3-16:1) + 1-acylglycerophosphocholine (18:1) | endoplasmic reticulum membrane | 2.3.1.158 | LRO1 [YNR008W] | 22345606
r_2987: PC (1-18:1, 2-18:1) diacylglycerol (1-16:0, 2-18:1) acyltransferase, ER membrane | diglyceride (1-16:0, 2-18:1) + phosphatidylcholine (1-18:1, 2-18:1) <-> triglyceride (1-16:0, 2-18:1, 3-18:1) + 1-acylglycerophosphocholine (18:1) | endoplasmic reticulum membrane | 2.3.1.158 | LRO1 [YNR008W] | 22345606
r_2920: PE (1-16:0, 2-18:1) diacylglycerol (1-16:0, 2-18:1) acyltransferase, ER membrane | diglyceride (1-16:0, 2-18:1) + phosphatidylethanolamine (1-16:0, 2-18:1) <-> triglyceride (1-16:0, 2-18:1, 3-18:1) + 1-acylglycerophosphoethanolamine (16:0) | endoplasmic reticulum membrane | 2.3.1.158 | LRO1 [YNR008W] | 22345606
r_2921: PE (1-16:1, 2-18:1) diacylglycerol (1-16:0, 2-18:1) acyltransferase, ER membrane | diglyceride (1-16:0, 2-18:1) + phosphatidylethanolamine (1-16:1, 2-18:1) <-> triglyceride (1-16:0, 2-18:1, 3-18:1) + 1-acylglycerophosphoethanolamine (16:1) | endoplasmic reticulum membrane | 2.3.1.158 | LRO1 [YNR008W] | 22345606
r_2922: PE (1-18:0, 2-18:1) diacylglycerol (1-16:0, 2-18:1) acyltransferase, ER membrane | diglyceride (1-16:0, 2-18:1) + phosphatidylethanolamine (1-18:0, 2-18:1) <-> triglyceride (1-16:0, 2-18:1, 3-18:1) + 1-acylglycerophosphoethanolamine (18:0) | endoplasmic reticulum membrane | 2.3.1.158 | LRO1 [YNR008W] | 22345606
r_2923: PE (1-18:1, 2-18:1) diacylglycerol (1-16:0, 2-18:1) acyltransferase, ER membrane | diglyceride (1-16:0, 2-18:1) + phosphatidylethanolamine (1-18:1, 2-18:1) <-> triglyceride (1-16:0, 2-18:1, 3-18:1) + 1-acylglycerophosphoethanolamine (18:1) | endoplasmic reticulum membrane | 2.3.1.158 | LRO1 [YNR008W] | 22345606
r_2984: PC (1-16:0, 2-18:1) diacylglycerol (1-16:0, 2-18:1) acyltransferase, ER membrane | diglyceride (1-16:0, 2-18:1) + phosphatidylcholine (1-16:0, 2-18:1) <-> triglyceride (1-16:0, 2-18:1, 3-18:1) + 1-acylglycerophosphocholine (16:0) | endoplasmic reticulum membrane | 2.3.1.158 | LRO1 [YNR008W] | 22345606
r_2985: PC (1-16:1, 2-18:1) diacylglycerol (1-16:0, 2-18:1) acyltransferase, ER membrane | diglyceride (1-16:0, 2-18:1) + phosphatidylcholine (1-16:1, 2-18:1) <-> triglyceride (1-16:0, 2-18:1, 3-18:1) + 1-acylglycerophosphocholine (16:1) | endoplasmic reticulum membrane | 2.3.1.158 | LRO1 [YNR008W] | 22345606
r_2986: PC (1-18:0, 2-18:1) diacylglycerol (1-16:0, 2-18:1) acyltransferase, ER membrane | diglyceride (1-16:0, 2-18:1) + phosphatidylcholine (1-18:0, 2-18:1) <-> triglyceride (1-16:0, 2-18:1, 3-18:1) + 1-acylglycerophosphocholine (18:0) | endoplasmic reticulum membrane | 2.3.1.158 | LRO1 [YNR008W] | 22345606
r_2990: PC (1-18:0, 2-16:1) diacylglycerol (1-16:1, 2-18:1) acyltransferase, ER membrane | diglyceride (1-16:1, 2-18:1) + phosphatidylcholine (1-18:0, 2-16:1) <-> triglyceride (1-16:1, 2-18:1, 3-16:1) + 1-acylglycerophosphocholine (18:0) | endoplasmic reticulum membrane | 2.3.1.158 | LRO1 [YNR008W] | 22345606
r_2924: PE (1-16:0, 2-16:1) diacylglycerol (1-16:1, 2-18:1) acyltransferase, ER membrane | diglyceride (1-16:1, 2-18:1) + phosphatidylethanolamine (1-16:0, 2-16:1) <-> triglyceride (1-16:1, 2-18:1, 3-16:1) + 1-acylglycerophosphoethanolamine (16:0) | endoplasmic reticulum membrane | 2.3.1.158 | LRO1 [YNR008W] | 22345606
r_2925: PE (1-16:1, 2-16:1) diacylglycerol (1-16:1, 2-18:1) acyltransferase, ER membrane | diglyceride (1-16:1, 2-18:1) + phosphatidylethanolamine (1-16:1, 2-16:1) <-> triglyceride (1-16:1, 2-18:1, 3-16:1) + 1-acylglycerophosphoethanolamine (16:1) | endoplasmic reticulum membrane | 2.3.1.158 | LRO1 [YNR008W] | 22345606
r_2926: PE (1-18:0, 2-16:1) diacylglycerol (1-16:1, 2-18:1) acyltransferase, ER membrane | diglyceride (1-16:1, 2-18:1) + phosphatidylethanolamine (1-18:0, 2-16:1) <-> triglyceride (1-16:1, 2-18:1, 3-16:1) + 1-acylglycerophosphoethanolamine (18:0) | endoplasmic reticulum membrane | 2.3.1.158 | LRO1 [YNR008W] | 22345606
r_2927: PE (1-18:1, 2-16:1) diacylglycerol (1-16:1, 2-18:1) acyltransferase, ER membrane | diglyceride (1-16:1, 2-18:1) + phosphatidylethanolamine (1-18:1, 2-16:1) <-> triglyceride (1-16:1, 2-18:1, 3-16:1) + 1-acylglycerophosphoethanolamine (18:1) | endoplasmic reticulum membrane | 2.3.1.158 | LRO1 [YNR008W] | 22345606
r_2988: PC (1-16:0, 2-16:1) diacylglycerol (1-16:1, 2-18:1) acyltransferase, ER membrane | diglyceride (1-16:1, 2-18:1) + phosphatidylcholine (1-16:0, 2-16:1) <-> triglyceride (1-16:1, 2-18:1, 3-16:1) + 1-acylglycerophosphocholine (16:0) | endoplasmic reticulum membrane | 2.3.1.158 | LRO1 [YNR008W] | 22345606
r_2989: PC (1-16:1, 2-16:1) diacylglycerol (1-16:1, 2-18:1) acyltransferase, ER membrane | diglyceride (1-16:1, 2-18:1) + phosphatidylcholine (1-16:1, 2-16:1) <-> triglyceride (1-16:1, 2-18:1, 3-16:1) + 1-acylglycerophosphocholine (16:1) | endoplasmic reticulum membrane | 2.3.1.158 | LRO1 [YNR008W] | 22345606
r_2991: PC (1-18:1, 2-16:1) diacylglycerol (1-16:1, 2-18:1) acyltransferase, ER membrane | diglyceride (1-16:1, 2-18:1) + phosphatidylcholine (1-18:1, 2-16:1) <-> triglyceride (1-16:1, 2-18:1, 3-16:1) + 1-acylglycerophosphocholine (18:1) | endoplasmic reticulum membrane | 2.3.1.158 | LRO1 [YNR008W] | 22345606
r_2995: PC (1-18:1, 2-18:1) diacylglycerol (1-16:1, 2-18:1) acyltransferase, ER membrane | diglyceride (1-16:1, 2-18:1) + phosphatidylcholine (1-18:1, 2-18:1) <-> triglyceride (1-16:1, 2-18:1, 3-18:1) + 1-acylglycerophosphocholine (18:1) | endoplasmic reticulum membrane | 2.3.1.158 | LRO1 [YNR008W] | 22345606
r_2928: PE (1-16:0, 2-18:1) diacylglycerol (1-16:1, 2-18:1) acyltransferase, ER membrane | diglyceride (1-16:1, 2-18:1) + phosphatidylethanolamine (1-16:0, 2-18:1) <-> triglyceride (1-16:1, 2-18:1, 3-18:1) + 1-acylglycerophosphoethanolamine (16:0) | endoplasmic reticulum membrane | 2.3.1.158 | LRO1 [YNR008W] | 22345606
r_2929: PE (1-16:1, 2-18:1) diacylglycerol (1-16:1, 2-18:1) acyltransferase, ER membrane | diglyceride (1-16:1, 2-18:1) + phosphatidylethanolamine (1-16:1, 2-18:1) <-> triglyceride (1-16:1, 2-18:1, 3-18:1) + 1-acylglycerophosphoethanolamine (16:1) | endoplasmic reticulum membrane | 2.3.1.158 | LRO1 [YNR008W] | 22345606
r_2930: PE (1-18:0, 2-18:1) diacylglycerol (1-16:1, 2-18:1) acyltransferase, ER membrane | diglyceride (1-16:1, 2-18:1) + phosphatidylethanolamine (1-18:0, 2-18:1) <-> triglyceride (1-16:1, 2-18:1, 3-18:1) + 1-acylglycerophosphoethanolamine (18:0) | endoplasmic reticulum membrane | 2.3.1.158 | LRO1 [YNR008W] | 22345606
r_2931: PE (1-18:1, 2-18:1) diacylglycerol (1-16:1, 2-18:1) acyltransferase, ER membrane | diglyceride (1-16:1, 2-18:1) + phosphatidylethanolamine (1-18:1, 2-18:1) <-> triglyceride (1-16:1, 2-18:1, 3-18:1) + 1-acylglycerophosphoethanolamine (18:1) | endoplasmic reticulum membrane | 2.3.1.158 | LRO1 [YNR008W] | 22345606
r_2992: PC (1-16:0, 2-18:1) diacylglycerol (1-16:1, 2-18:1) acyltransferase, ER membrane | diglyceride (1-16:1, 2-18:1) + phosphatidylcholine (1-16:0, 2-18:1) <-> triglyceride (1-16:1, 2-18:1, 3-18:1) + 1-acylglycerophosphocholine (16:0) | endoplasmic reticulum membrane | 2.3.1.158 | LRO1 [YNR008W] | 22345606
r_2993: PC (1-16:1, 2-18:1) diacylglycerol (1-16:1, 2-18:1) acyltransferase, ER membrane | diglyceride (1-16:1, 2-18:1) + phosphatidylcholine (1-16:1, 2-18:1) <-> triglyceride (1-16:1, 2-18:1, 3-18:1) + 1-acylglycerophosphocholine (16:1) | endoplasmic reticulum membrane | 2.3.1.158 | LRO1 [YNR008W] | 22345606
r_2994: PC (1-18:0, 2-18:1) diacylglycerol (1-16:1, 2-18:1) acyltransferase, ER membrane | diglyceride (1-16:1, 2-18:1) + phosphatidylcholine (1-18:0, 2-18:1) <-> triglyceride (1-16:1, 2-18:1, 3-18:1) + 1-acylglycerophosphocholine (18:0) | endoplasmic reticulum membrane | 2.3.1.158 | LRO1 [YNR008W] | 22345606
r_2998: PC (1-18:0, 2-16:1) diacylglycerol (1-18:0, 2-18:1) acyltransferase, ER membrane | diglyceride (1-18:0, 2-18:1) + phosphatidylcholine (1-18:0, 2-16:1) <-> triglyceride (1-18:0, 2-18:1, 3-16:1) + 1-acylglycerophosphocholine (18:0) | endoplasmic reticulum membrane | 2.3.1.158 | LRO1 [YNR008W] | 22345606
r_2932: PE (1-16:0, 2-16:1) diacylglycerol (1-18:0, 2-18:1) acyltransferase, ER membrane | diglyceride (1-18:0, 2-18:1) + phosphatidylethanolamine (1-16:0, 2-16:1) <-> triglyceride (1-18:0, 2-18:1, 3-16:1) + 1-acylglycerophosphoethanolamine (16:0) | endoplasmic reticulum membrane | 2.3.1.158 | LRO1 [YNR008W] | 22345606
r_2933: PE (1-16:1, 2-16:1) diacylglycerol (1-18:0, 2-18:1) acyltransferase, ER membrane | diglyceride (1-18:0, 2-18:1) + phosphatidylethanolamine (1-16:1, 2-16:1) <-> triglyceride (1-18:0, 2-18:1, 3-16:1) + 1-acylglycerophosphoethanolamine (16:1) | endoplasmic reticulum membrane | 2.3.1.158 | LRO1 [YNR008W] | 22345606
r_2934: PE (1-18:0, 2-16:1) diacylglycerol (1-18:0, 2-18:1) acyltransferase, ER membrane | diglyceride (1-18:0, 2-18:1) + phosphatidylethanolamine (1-18:0, 2-16:1) <-> triglyceride (1-18:0, 2-18:1, 3-16:1) + 1-acylglycerophosphoethanolamine (18:0) | endoplasmic reticulum membrane | 2.3.1.158 | LRO1 [YNR008W] | 22345606
r_2935: PE (1-18:1, 2-16:1) diacylglycerol (1-18:0, 2-18:1) acyltransferase, ER membrane | diglyceride (1-18:0, 2-18:1) + phosphatidylethanolamine (1-18:1, 2-16:1) <-> triglyceride (1-18:0, 2-18:1, 3-16:1) + 1-acylglycerophosphoethanolamine (18:1) | endoplasmic reticulum membrane | 2.3.1.158 | LRO1 [YNR008W] | 22345606
r_2996: PC (1-16:0, 2-16:1) diacylglycerol (1-18:0, 2-18:1) acyltransferase, ER membrane | diglyceride (1-18:0, 2-18:1) + phosphatidylcholine (1-16:0, 2-16:1) <-> triglyceride (1-18:0, 2-18:1, 3-16:1) + 1-acylglycerophosphocholine (16:0) | endoplasmic reticulum membrane | 2.3.1.158 | LRO1 [YNR008W] | 22345606
r_2997: PC (1-16:1, 2-16:1) diacylglycerol (1-18:0, 2-18:1) acyltransferase, ER membrane | diglyceride (1-18:0, 2-18:1) + phosphatidylcholine (1-16:1, 2-16:1) <-> triglyceride (1-18:0, 2-18:1, 3-16:1) + 1-acylglycerophosphocholine (16:1) | endoplasmic reticulum membrane | 2.3.1.158 | LRO1 [YNR008W] | 22345606
r_2999: PC (1-18:1, 2-16:1) diacylglycerol (1-18:0, 2-18:1) acyltransferase, ER membrane | diglyceride (1-18:0, 2-18:1) + phosphatidylcholine (1-18:1, 2-16:1) <-> triglyceride (1-18:0, 2-18:1, 3-16:1) + 1-acylglycerophosphocholine (18:1) | endoplasmic reticulum membrane | 2.3.1.158 | LRO1 [YNR008W] | 22345606
r_3003: PC (1-18:1, 2-18:1) diacylglycerol (1-18:0, 2-18:1) acyltransferase, ER membrane | diglyceride (1-18:0, 2-18:1) + phosphatidylcholine (1-18:1, 2-18:1) <-> triglyceride (1-18:0, 2-18:1, 3-18:1) + 1-acylglycerophosphocholine (18:1) | endoplasmic reticulum membrane | 2.3.1.158 | LRO1 [YNR008W] | 22345606
r_2936: PE (1-16:0, 2-18:1) diacylglycerol (1-18:0, 2-18:1) acyltransferase, ER membrane | diglyceride (1-18:0, 2-18:1) + phosphatidylethanolamine (1-16:0, 2-18:1) <-> triglyceride (1-18:0, 2-18:1, 3-18:1) + 1-acylglycerophosphoethanolamine (16:0) | endoplasmic reticulum membrane | 2.3.1.158 | LRO1 [YNR008W] | 22345606
r_2937: PE (1-16:1, 2-18:1) diacylglycerol (1-18:0, 2-18:1) acyltransferase, ER membrane | diglyceride (1-18:0, 2-18:1) + phosphatidylethanolamine (1-16:1, 2-18:1) <-> triglyceride (1-18:0, 2-18:1, 3-18:1) + 1-acylglycerophosphoethanolamine (16:1) | endoplasmic reticulum membrane | 2.3.1.158 | LRO1 [YNR008W] | 22345606